Results_151012_glucose_0.25_iMM904_NADcorrected_1127_FTHFLm_YPD_g_m_n_c (tlawrence3/Tasmanian-Devil): Fatty acid elongation
Organism: Saccharomyces cerevisiae S288C
6 reactions and 4 genes.
The model file names no subsystems; reactions are grouped by the subsystem or pathway that their identifiers have in BiGG, VMH, KEGG or MetaCyc, so a group may be only a fragment of its pathway.

1. Fatty acyl CoA synthase  n C80CoA   lumped reaction, EC 2.3.1.86
   Acetyl_CoA + 3 Malonyl_CoA -> 3 CO2 + 3 Coenzyme_A + Octanoyl CoA n C80CoA  (cytosol)
   Genes: ACB1 and ACC1 and (FAS1 and FAS2)

2. Fatty acyl CoA synthase  n C100CoA, EC 2.3.1.86
   Malonyl_CoA + Octanoyl CoA n C80CoA -> CO2 + Coenzyme_A + Decanoyl CoA n C100CoA  (cytosol)
   Genes: ACB1 and ACC1 and (FAS1 and FAS2)

3. Fatty acyl CoA synthase  n C120CoA, EC 2.3.1.86
   Decanoyl CoA n C100CoA + Malonyl_CoA -> CO2 + Coenzyme_A + Dodecanoyl CoA n C120CoA  (cytosol)
   Genes: ACB1 and ACC1 and (FAS1 and FAS2)

4. Fatty acyl CoA synthase  n C140CoA, EC 2.3.1.86
   Dodecanoyl CoA n C120CoA + Malonyl_CoA -> CO2 + Coenzyme_A + Tetradecanoyl CoA n C140CoA  (cytosol)
   Genes: ACB1 and ACC1 and (FAS1 and FAS2)

5. Fatty acyl CoA synthase  n C160CoA, EC 2.3.1.86
   Malonyl_CoA + Tetradecanoyl CoA n C140CoA -> CO2 + Coenzyme_A + Palmitoyl CoA n C160CoA  (cytosol)
   Genes: ACB1 and ACC1 and (FAS1 and FAS2)

6. Fatty acyl CoA synthase  n C180CoA, EC 2.3.1.86
   Malonyl_CoA + Palmitoyl CoA n C160CoA -> CO2 + Coenzyme_A + Stearoyl CoA n C180CoA  (cytosol)
   Genes: ACB1 and ACC1 and (FAS1 and FAS2)

Genes: ACB1, ACC1, FAS1, FAS2